Threonine and Lysine Metabolism in Escherichia coli str. K-12 substr. MG1655
Subsystem of cys_ana (SBRG/MetPath), a genome-scale metabolic model of Escherichia coli str. K-12 substr. MG1655. It holds 19 reactions and 20 genes.

- L-Aspartate + ATP ⇌ 4-Phospho-L-aspartate + ADP in the cytosol. Aspartate kinase (EC 2.7.2.4), encoded by thrA or metL or lysC.
- L-Aspartate 4-semialdehyde + NADP+ + Phosphate ⇌ 4-Phospho-L-aspartate + H+ + NADPH in the cytosol. Aspartate-semialdehyde dehydrogenase (EC 1.2.1.11), encoded by asd.
- L-Allo-threonine + NADP+ ⇌ L-2-Amino-3-oxobutanoate + H+ + NADPH in the cytosol. L-allo-threonine dehydrogenase (EC 1.1.1.381), encoded by ydfG.
- L-2-Amino-3-oxobutanoate + H+ → Aminoacetone + CO2 in the cytosol. L-2-amino-3-oxobutanoate decarboxylation (spontaneous) (EC 1.1.1.381), spontaneous (no gene).
- Aminoacetone + H+ + NADH ⇌ 1-Aminopropan-2-ol + NAD+ in the cytosol. Aminopropanol dehydrogenase reversible (EC 1.1.1.75, 2.3.1.37), encoded by gldA.
- L-Homoserine + NADP+ ⇌ L-Aspartate 4-semialdehyde + H+ + NADPH in the cytosol. Homoserine dehydrogenase (NADPH) (EC 1.1.1.3), encoded by metL or thrA.
- L-Aspartate 4-semialdehyde + Pyruvate → 2,3-Dihydrodipicolinate + H+ + 2 H2O in the cytosol. Dihydrodipicolinate synthase, encoded by dapA.
- 2,3-Dihydrodipicolinate + H+ + NADPH → NADP+ + 2,3,4,5-Tetrahydrodipicolinate in the cytosol. Dihydrodipicolinate reductase (NADPH) (EC 1.3.1.26), encoded by dapB.
- H2O + Succinyl-CoA + 2,3,4,5-Tetrahydrodipicolinate → CoA + N-Succinyl-2-L-amino-6-oxoheptanedioate in the cytosol. Tetrahydrodipicolinate succinylase (EC 2.3.1.117), encoded by dapD.
- 2-Oxoglutarate + N-Succinyl-LL-2,6-diaminoheptanedioate ⇌ L-Glutamate + N-Succinyl-2-L-amino-6-oxoheptanedioate in the cytosol. Succinyldiaminopimelate transaminase (EC 2.6.1.17), encoded by argD.
- ATP + L-Homoserine → ADP + H+ + O-Phospho-L-homoserine in the cytosol. Homoserine kinase (EC 2.7.1.39), encoded by thrB.
- H2O + O-Phospho-L-homoserine → Phosphate + L-Threonine in the cytosol. Threonine synthase (EC 4.2.3.1), encoded by thrC.
- L-Threonine → Acetaldehyde + Glycine in the cytosol. Threonine aldolase, encoded by glyA or ltaE.
- H2O + L-Threonine O-3-phosphate → Phosphate + L-Threonine in the periplasm. Phospho-L-threonine phosphatase (periplasmic) (EC 3.1.3), encoded by aphA.
- H2O + N-Succinyl-LL-2,6-diaminoheptanedioate → LL-2,6-Diaminoheptanedioate + Succinate in the cytosol. Succinyl-diaminopimelate desuccinylase (EC 3.5.1.18), encoded by dapE.
- LL-2,6-Diaminoheptanedioate ⇌ Meso-2,6-Diaminoheptanedioate in the cytosol. Diaminopimelate epimerase (EC 5.1.1.7), encoded by dapF.
- Meso-2,6-Diaminoheptanedioate + H+ → CO2 + L-Lysine in the cytosol. Diaminopimelate decarboxylase (EC 4.1.1.20), encoded by lysA.
- H+ + L-Lysine → 1,5-Diaminopentane + CO2 in the cytosol. Lysine decarboxylase (EC 4.1.1.18), encoded by ldcC or cadA.
- L-Allo-threonine → Acetaldehyde + Glycine in the cytosol. L-allo-Threonine Aldolase, encoded by glyA or ltaE.